Path2Models BMID000000141833: D-Alanine metabolism
Organism: Porphyromonas gingivalis (strain ATCC 33277 / DSM 20709 / JCM 12257)
2 reactions and 4 genes.
The model assigns no subsystems; reactions are grouped by the KEGG pathway of their KEGG reaction, so a group may be only a fragment of its pathway. Arrows are two-way because the pipeline did not curate directions.

1. D-alanine:D-alanine ligase (ADP-forming), EC 6.3.2.4
   H(+) + D-alanyl-D-alanine + ADP + phosphate ⇌ 2 D-alanine zwitterion + ATP  (intracellular)
   Genes: PGN_RS03620 or MetaCyc_GC9J_784_MONOMER

2. alanine racemase, EC 5.1.1.1
   D-alanine zwitterion ⇌ L-alanine zwitterion  (intracellular)
   Genes: PGN_RS05730 or MetaCyc_GC9J_1228_MONOMER

Genes: PGN_RS03620, MetaCyc_GC9J_784_MONOMER, PGN_RS05730, MetaCyc_GC9J_1228_MONOMER